One subsystem of v4.1.2 (Halion1/dFBA-Y.lipo), a genome-scale metabolic model of Yarrowia lipolytica: 401 reactions and 246 genes (part 3 of 4).

203. peroxisomal acyl-CoA thioesterase, EC 3.1.2.2
   H2O + myristoyl-CoA → CoA + H+ + myristate  (peroxisome)
   Genes: YALI0F14729g
   Evidence: PMID 10092594
   Note: Reaction included due to orthology with S. cerevisiae gene, added by getModelFromHomology

204. acetyl-CoA C-acyltransferase (lauroyl-CoA), EC 2.3.1.16
   3-oxotetradecanoyl-CoA + CoA → acetyl-CoA + lauroyl-CoA  (peroxisome)
   Genes: YALI0E18568g
   Note: Reaction included due to orthology and bidirectional BLAST with S. cerevisiae gene, added by getModelFromHomology

205. acyl-CoA oxidase (dodecanoyl-CoA), EC 1.3.3.6
   lauroyl-CoA + oxygen → hydrogen peroxide + trans-dodec-2-enoyl-CoA  (peroxisome)
   Genes: YALI0D24750g

206. peroxisomal acyl-CoA thioesterase, EC 3.1.2.2
   H2O + lauroyl-CoA → CoA + H+ + laurate  (peroxisome)
   Genes: YALI0F14729g
   Evidence: PMID 10092594
   Note: Reaction included due to orthology with S. cerevisiae gene, added by getModelFromHomology

207. acetyl-CoA C-acyltransferase (octanoyl-CoA), EC 2.3.1.16
   3-oxodecanoyl-CoA + CoA → acetyl-CoA + octanoyl-CoA  (peroxisome)
   Genes: YALI0E18568g
   Note: Reaction included due to orthology and bidirectional BLAST with S. cerevisiae gene, added by getModelFromHomology

208. peroxisomal acyl-CoA thioesterase, EC 3.1.2.2
   H2O + octanoyl-CoA → CoA + H+ + octanoate  (peroxisome)
   Genes: YALI0F14729g
   Evidence: PMID 10092594
   Note: Reaction included due to orthology with S. cerevisiae gene, added by getModelFromHomology

209. acyl-CoA oxidase (octanoyl-CoA), EC 1.3.3.6
   octanoyl-CoA + oxygen → hydrogen peroxide + trans-oct-2-enoyl-CoA  (peroxisome)
   Genes: YALI0D24750g or YALI0D27654g or YALI0C23859g
   Evidence: PMID 12697341
   Note: POX3, POX4, POX5

210. acetyl-CoA C-acyltransferase (decanoyl-CoA), EC 2.3.1.16
   3-oxolauroyl-CoA + CoA → acetyl-CoA + decanoyl-CoA  (peroxisome)
   Genes: YALI0E18568g
   Note: Reaction included due to orthology and bidirectional BLAST with S. cerevisiae gene, added by getModelFromHomology

211. acyl-CoA oxidase (decanoyl-CoA), EC 1.3.3.6
   decanoyl-CoA + oxygen → hydrogen peroxide + trans-dec-2-enoyl-CoA  (peroxisome)
   Genes: YALI0D24750g

212. peroxisomal acyl-CoA thioesterase, EC 3.1.2.2
   decanoyl-CoA + H2O → CoA + decanoate + H+  (peroxisome)
   Genes: YALI0F14729g
   Evidence: PMID 10092594
   Note: Reaction included due to orthology with S. cerevisiae gene, added by getModelFromHomology

213. acetyl-CoA synthetase nuclear, EC 6.2.1.1
   ATP + CoA + acetate → acetyl-CoA + AMP + diphosphate  (nucleus)
   Genes: YALI0F05962g
   Evidence: PMID 16857587
   Note: Reaction included due to bidirectional BLAST with S. cerevisiae gene, added by getModelFromHomology

214. acyl-CoA oxidase (hexacosanoyl-CoA), EC 1.3.3.6
   hexacosanoyl-CoA + oxygen → hydrogen peroxide + trans-hexacos-2-enoyl-CoA  (peroxisome)
   Genes: YALI0D24750g

215. adenosine monophosphate deaminase, EC 3.5.4.6
   AMP + H+ + H2O → ammonium + IMP  (cytoplasm)
   Genes: YALI0E11495g
   Note: Reaction included due to orthology and bidirectional BLAST with S. cerevisiae gene, added by getModelFromHomology

216. adenylate kinase, EC 2.7.4.3
   AMP + ATP → 2 ADP  (cytoplasm)
   Genes: YALI0B00704g
   Note: Reaction included due to bidirectional BLAST with S. cerevisiae gene, added by getModelFromHomology

217. adenylate kinase, EC 2.7.4.10
   AMP + ATP → 2 ADP  (mitochondrion)
   Genes: YALI0F26521g
   Note: Reaction included due to orthology and bidirectional BLAST with S. cerevisiae gene, added by getModelFromHomology

218. adenylate kinase (GTP), EC 2.7.4.10
   AMP + GTP ⇌ ADP + GDP  (mitochondrion)
   Genes: YALI0F26521g
   Note: Reaction included due to orthology and bidirectional BLAST with S. cerevisiae gene, added by getModelFromHomology

219. mitochondrial alcohol dehydrogenase, EC 1.1.1.1
   acetaldehyde + H+ + NADH → ethanol + NAD  (mitochondrion)
   Genes: YALI0A15147g or YALI0A16379g or YALI0D25630g or YALI0E07766g or YALI0E17787g
   Evidence: PMID 12499363
   Note: Reaction included due to orthology with S. cerevisiae gene, added by getModelFromHomology

220. aldehyde dehydrogenase (2-methylbutanol, NAD), EC 1.1.1.1
   2-methylbutanal + H+ + NADH → 2-methylbutanol + NAD  (mitochondrion)
   Genes: YALI0A15147g or YALI0A16379g or YALI0D25630g or YALI0E07766g or YALI0E17787g
   Evidence: PMID 12499363
   Note: Reaction included due to orthology with S. cerevisiae gene, added by getModelFromHomology

221. aldehyde dehydrogenase (2-phenylethanol, NAD), EC 1.1.1.-, 1.1.1.1, 1.1.1.284
   H+ + NADH + phenylacetaldehyde → 2-phenylethanol + NAD  (cytoplasm)
   Genes: YALI0A15147g or YALI0A16379g or YALI0D25630g or YALI0E07766g or YALI0E17787g or YALI0F09603g
   Evidence: PMID 12702265
   Note: Reaction included due to orthology with S. cerevisiae gene, added by getModelFromHomology

222. aldehyde dehydrogenase (2-phenylethanol, NAD), EC 1.1.1.1
   H+ + NADH + phenylacetaldehyde → 2-phenylethanol + NAD  (mitochondrion)
   Genes: YALI0A15147g or YALI0A16379g or YALI0D25630g or YALI0E07766g or YALI0E17787g
   Evidence: PMID 12499363
   Note: Reaction included due to orthology with S. cerevisiae gene, added by getModelFromHomology

223. aldehyde dehydrogenase (3-aminopropanal, NAD), EC 1.2.1.3
   H2O + NAD + 3-aminopropanal → beta-alanine + 2 H+ + NADH  (cytoplasm)
   Genes: YALI0C03025g or YALI0D07942g or YALI0E00264g or YALI0F04444g
   Evidence: PMID 12586697
   Note: Reaction included due to bidirectional BLAST with S. cerevisiae gene, added by getModelFromHomology

224. aldehyde dehydrogenase (acetylaldehyde, NAD), EC 1.2.1.5
   acetaldehyde + H2O + NAD → acetate + 2 H+ + NADH  (mitochondrion)
   Genes: YALI0C03025g or YALI0D07942g or YALI0E00264g or YALI0F04444g
   Evidence: PMID 15256563
   Note: Reaction included due to orthology with S. cerevisiae gene, added by getModelFromHomology

225. aldehyde dehydrogenase (indole-3-acetaldehyde, NAD), EC 1.2.1.5
   H2O + indol-3-ylacetaldehyde + NAD → 2 H+ + indole-3-acetate + NADH  (mitochondrion)
   Genes: YALI0C03025g or YALI0D07942g or YALI0E00264g or YALI0F04444g
   Note: Reaction included due to orthology with S. cerevisiae gene, added by getModelFromHomology

226. aldehyde dehydrogenase (isoamyl alcohol, NAD), EC 1.1.1.1
   3-methylbutanal + H+ + NADH → isoamylol + NAD  (mitochondrion)
   Genes: YALI0A15147g or YALI0A16379g or YALI0D25630g or YALI0E07766g or YALI0E17787g
   Evidence: PMID 12499363
   Note: Reaction included due to orthology with S. cerevisiae gene, added by getModelFromHomology

227. aldehyde dehydrogenase (isobutyl alcohol, NAD), EC 1.1.1.1
   H+ + isobutyraldehyde + NADH → isobutanol + NAD  (mitochondrion)
   Genes: YALI0A15147g or YALI0A16379g or YALI0D25630g or YALI0E07766g or YALI0E17787g
   Evidence: PMID 12499363
   Note: Reaction included due to orthology with S. cerevisiae gene, added by getModelFromHomology

228. aldehyde dehydrogenase (phenylacetaldehyde, NAD), EC 1.2.1.3
   H2O + NAD + phenylacetaldehyde → 2 H+ + NADH + phenylacetic acid  (cytoplasm)
   Genes: YALI0C03025g or YALI0D07942g or YALI0E00264g or YALI0F04444g
   Evidence: PMID 8801420
   Note: Reaction included due to bidirectional BLAST with S. cerevisiae gene, added by getModelFromHomology

229. aldehyde dehydrogenase (tryptophol, NAD), EC 1.1.1.1
   H+ + indol-3-ylacetaldehyde + NADH → NAD + tryptophol  (mitochondrion)
   Genes: YALI0A15147g or YALI0A16379g or YALI0D25630g or YALI0E07766g or YALI0E17787g
   Evidence: PMID 12499363
   Note: Reaction included due to orthology with S. cerevisiae gene, added by getModelFromHomology

230. Aminobutyraldehyde dehydrogenase, EC 1.2.1.5
   4-aminobutanal + H2O + NAD → gamma-aminobutyrate + 2 H+ + NADH  (mitochondrion)
   Genes: YALI0C03025g or YALI0D07942g or YALI0E00264g or YALI0F04444g

231. C-5 sterol desaturase, EC 1.14.19.20
   episterol + H+ + NADPH + oxygen → ergosta-5,7,24(28)-trien-3beta-ol + 2 H2O + NADP(+)  (cytoplasm)
   Genes: YALI0D20878g
   Note: Reaction included due to orthology and bidirectional BLAST with S. cerevisiae gene, added by getModelFromHomology

232. catalase, EC 1.11.1.6
   2 hydrogen peroxide → 2 H2O + oxygen  (cytoplasm)
   Genes: YALI0E34265g or YALI0E34749g or YALI0F30987g
   Evidence: PMID 3536508

233. catalase, EC 1.11.1.6
   2 hydrogen peroxide → 2 H2O + oxygen  (peroxisome)
   Genes: YALI0E34265g or YALI0E34749g or YALI0F30987g
   Evidence: PMID 9931255

234. cis-prenyltransferase step 01, EC 2.5.1.87
   farnesyl diphosphate + isopentenyl diphosphate → diphosphate + geranylgeranyl diphosphate  (lipid particle)
   Genes: YALI0C18799g or YALI0D17556g
   Evidence: PMID 12702274
   Note: Reaction included due to orthology and bidirectional BLAST with S. cerevisiae gene, added by getModelFromHomology

235. cis-prenyltransferase step 02, EC 2.5.1.87
   geranylgeranyl diphosphate + isopentenyl diphosphate → diphosphate + pentaprenyl diphosphate  (lipid particle)
   Genes: YALI0C18799g or YALI0D17556g
   Evidence: PMID 12702274
   Note: Reaction included due to orthology and bidirectional BLAST with S. cerevisiae gene, added by getModelFromHomology

236. cis-prenyltransferase step 03, EC 2.5.1.87
   isopentenyl diphosphate + pentaprenyl diphosphate → diphosphate + hexaprenyl diphosphate  (lipid particle)
   Genes: YALI0C18799g or YALI0D17556g
   Evidence: PMID 12702274
   Note: Reaction included due to orthology and bidirectional BLAST with S. cerevisiae gene, added by getModelFromHomology

237. cis-prenyltransferase step 04, EC 2.5.1.87
   hexaprenyl diphosphate + isopentenyl diphosphate → diphosphate + heptaprenyl diphosphate  (lipid particle)
   Genes: YALI0C18799g or YALI0D17556g
   Evidence: PMID 12702274
   Note: Reaction included due to orthology and bidirectional BLAST with S. cerevisiae gene, added by getModelFromHomology

238. cis-prenyltransferase step 05, EC 2.5.1.87
   heptaprenyl diphosphate + isopentenyl diphosphate → diphosphate + octaprenyl diphosphate  (lipid particle)
   Genes: YALI0C18799g or YALI0D17556g
   Evidence: PMID 12702274
   Note: Reaction included due to orthology and bidirectional BLAST with S. cerevisiae gene, added by getModelFromHomology

239. cis-prenyltransferase step 06, EC 2.5.1.87
   isopentenyl diphosphate + octaprenyl diphosphate → diphosphate + nonaprenyl diphosphate  (lipid particle)
   Genes: YALI0C18799g or YALI0D17556g
   Evidence: PMID 12702274
   Note: Reaction included due to orthology and bidirectional BLAST with S. cerevisiae gene, added by getModelFromHomology

240. cis-prenyltransferase step 07, EC 2.5.1.87
   isopentenyl diphosphate + nonaprenyl diphosphate → decaprenyl diphosphate + diphosphate  (lipid particle)
   Genes: YALI0C18799g or YALI0D17556g
   Evidence: PMID 12702274
   Note: Reaction included due to orthology and bidirectional BLAST with S. cerevisiae gene, added by getModelFromHomology

241. cis-prenyltransferase step 08, EC 2.5.1.87
   decaprenyl diphosphate + isopentenyl diphosphate → diphosphate + undecaprenyl diphosphate  (lipid particle)
   Genes: YALI0C18799g or YALI0D17556g
   Evidence: PMID 12702274
   Note: Reaction included due to orthology and bidirectional BLAST with S. cerevisiae gene, added by getModelFromHomology

242. cis-prenyltransferase step 09, EC 2.5.1.87
   isopentenyl diphosphate + undecaprenyl diphosphate → diphosphate + dodecaprenyl diphosphate  (lipid particle)
   Genes: YALI0C18799g or YALI0D17556g
   Evidence: PMID 12702274
   Note: Reaction included due to orthology and bidirectional BLAST with S. cerevisiae gene, added by getModelFromHomology

243. cis-prenyltransferase step 10, EC 2.5.1.87
   dodecaprenyl diphosphate + isopentenyl diphosphate → diphosphate + tridecaprenyl diphosphate  (lipid particle)
   Genes: YALI0C18799g or YALI0D17556g
   Evidence: PMID 12702274
   Note: Reaction included due to orthology and bidirectional BLAST with S. cerevisiae gene, added by getModelFromHomology

244. cis-prenyltransferase step 11, EC 2.5.1.87
   isopentenyl diphosphate + tridecaprenyl diphosphate → diphosphate + tetradecaprenyl diphosphate  (lipid particle)
   Genes: YALI0C18799g or YALI0D17556g
   Evidence: PMID 12702274
   Note: Reaction included due to orthology and bidirectional BLAST with S. cerevisiae gene, added by getModelFromHomology

245. cis-prenyltransferase step 12, EC 2.5.1.87
   isopentenyl diphosphate + tetradecaprenyl diphosphate → diphosphate + pentadecaprenyl diphosphate  (lipid particle)
   Genes: YALI0C18799g or YALI0D17556g
   Evidence: PMID 12702274
   Note: Reaction included due to orthology and bidirectional BLAST with S. cerevisiae gene, added by getModelFromHomology

246. cis-prenyltransferase step 13, EC 2.5.1.87
   isopentenyl diphosphate + pentadecaprenyl diphosphate → diphosphate + hexadecaprenyl diphosphate  (lipid particle)
   Genes: YALI0C18799g or YALI0D17556g
   Evidence: PMID 12702274
   Note: Reaction included due to orthology and bidirectional BLAST with S. cerevisiae gene, added by getModelFromHomology

247. cis-prenyltransferase step 14, EC 2.5.1.87
   hexadecaprenyl diphosphate + isopentenyl diphosphate ⇌ diphosphate + heptadecaprenyl diphosphate  (lipid particle)
   Genes: YALI0C18799g or YALI0D17556g
   Evidence: PMID 12702274
   Note: Reaction included due to orthology and bidirectional BLAST with S. cerevisiae gene, added by getModelFromHomology

248. cis-prenyltransferase step 15, EC 2.5.1.87
   heptadecaprenyl diphosphate + isopentenyl diphosphate ⇌ diphosphate + octadecaprenyl diphosphate  (lipid particle)
   Genes: YALI0C18799g or YALI0D17556g
   Evidence: PMID 12702274
   Note: Reaction included due to orthology and bidirectional BLAST with S. cerevisiae gene, added by getModelFromHomology

249. cis-prenyltransferase step 16, EC 2.5.1.87
   isopentenyl diphosphate + octadecaprenyl diphosphate → diphosphate + nonadecaprenyl diphosphate  (lipid particle)
   Genes: YALI0C18799g or YALI0D17556g
   Evidence: PMID 12702274
   Note: Reaction included due to orthology and bidirectional BLAST with S. cerevisiae gene, added by getModelFromHomology

250. cis-prenyltransferase step 17, EC 2.5.1.87
   isopentenyl diphosphate + nonadecaprenyl diphosphate → diphosphate + icosaprenyl diphosphate  (lipid particle)
   Genes: YALI0C18799g or YALI0D17556g
   Evidence: PMID 12702274
   Note: Reaction included due to orthology and bidirectional BLAST with S. cerevisiae gene, added by getModelFromHomology

251. cis-prenyltransferase step 18, EC 2.5.1.87
   icosaprenyl diphosphate + isopentenyl diphosphate → diphosphate + henicosaprenyl diphosphate  (lipid particle)
   Genes: YALI0C18799g or YALI0D17556g
   Evidence: PMID 12702274
   Note: Reaction included due to orthology and bidirectional BLAST with S. cerevisiae gene, added by getModelFromHomology

252. cis-prenyltransferase step 19, EC 2.5.1.87
   henicosaprenyl diphosphate + isopentenyl diphosphate → diphosphate + docosaprenyl diphosphate  (lipid particle)
   Genes: YALI0C18799g or YALI0D17556g
   Evidence: PMID 12702274
   Note: Reaction included due to orthology and bidirectional BLAST with S. cerevisiae gene, added by getModelFromHomology

253. citrate to cis-aconitate(3-), cytoplasmic, EC 4.2.1.3
   citrate ⇌ cis-aconitate + H2O  (cytoplasm)
   Genes: YALI0D09361g or YALI0E14949g
   Evidence: PMID 15975908

254. cis-aconitate(3-) to isocitrate, EC 4.2.1.3
   cis-aconitate + H2O ⇌ isocitrate  (cytoplasm)
   Genes: YALI0D09361g or YALI0E14949g
   Evidence: PMID 15975908

255. isocitrate lyase, EC 4.1.3.1, 4.1.3.30
   isocitrate → glyoxylate + succinate  (cytoplasm)
   Genes: YALI0C16885g or YALI0F31999g

256. cysteine synthase, EC 2.5.1.47, 2.5.1.49
   hydrogen sulfide + O-acetyl-L-serine → acetate + H+ + L-cysteine  (cytoplasm)
   Genes: YALI0D25168g
   Evidence: PMID 21623372, 7765825
   Note: Reaction included due to orthology and bidirectional BLAST with S. cerevisiae gene, added by getModelFromHomology

257. cystathionine gamma-synthase, EC 2.5.1.48
   L-cysteine + O-acetyl-L-homoserine → acetate + H+ + L-cystathionine  (cytoplasm)
   Genes: YALI0D17402g
   Evidence: PMID 10821189
   Note: Reaction included due to orthology and bidirectional BLAST with S. cerevisiae gene, added by getModelFromHomology

258. cystathionine b-lyase, EC 4.4.1.8
   H2O + L-cystathionine → ammonium + L-homocysteine + pyruvate  (cytoplasm)
   Genes: YALI0D00605g
   Evidence: PMID 10922376
   Note: Reaction included due to orthology and bidirectional BLAST with S. cerevisiae gene, added by getModelFromHomology

259. 5-methyltetrahydropteroyltriglutamate-homocysteine S-methyltransferase, EC 2.1.1.14
   5-methyltetrahydropteroyltri-L-glutamic acid + L-homocysteine → L-methionine + tetrahydropteroyltri-L-glutamic acid  (cytoplasm)
   Genes: YALI0E12683g
   Evidence: PMID 3542720
   Note: Reaction included due to orthology and bidirectional BLAST with S. cerevisiae gene, added by getModelFromHomology

260. methionine adenosyltransferase, EC 2.5.1.6
   ATP + H2O + L-methionine → diphosphate + phosphate + S-adenosyl-L-methionine  (cytoplasm)
   Genes: YALI0B14509g
   Evidence: PMID 194884
   Note: Reaction included due to orthology and bidirectional BLAST with S. cerevisiae gene, added by getModelFromHomology

261. homocysteine S-methyltransferase, EC 2.1.1.10
   L-homocysteine + S-adenosyl-L-methionine → H+ + L-methionine + S-adenosyl-L-homocysteine  (cytoplasm)
   Genes: YALI0F25641g
   Evidence: PMID 11013242
   Note: Reaction included due to orthology with S. cerevisiae gene, added by getModelFromHomology

262. S-adenosyl-methionine delta-24-sterol-c-methyltransferase, EC 2.1.1.41
   S-adenosyl-L-methionine + zymosterol → fecosterol + H+ + S-adenosyl-L-homocysteine  (cytoplasm)
   Genes: YALI0F08701g
   Note: Reaction included due to orthology and bidirectional BLAST with S. cerevisiae gene, added by getModelFromHomology

263. uroporphyrinogen methyltransferase, EC 2.1.1.107
   2 S-adenosyl-L-methionine + uroporphyrinogen III → H+ + precorrin-2 + 2 S-adenosyl-L-homocysteine  (cytoplasm)
   Genes: YALI0A01133g
   Note: Reaction included due to orthology and bidirectional BLAST with S. cerevisiae gene, added by getModelFromHomology

264. sirohydrochlorin dehydrogenase, EC 1.3.1.76, 4.99.1.4
   NAD + precorrin-2 → H+ + NADH + sirohydrochlorin  (cytoplasm)
   Genes: YALI0E11385g
   Evidence: PMID 11980703
   Note: Reaction included due to orthology with S. cerevisiae gene, added by getModelFromHomology

265. sirohydrochlorin ferrochetalase, EC 1.3.1.76, 4.99.1.4
   iron + sirohydrochlorin → 3 H+ + siroheme  (cytoplasm)
   Genes: YALI0E11385g
   Evidence: PMID 11980703
   Note: Reaction included due to orthology with S. cerevisiae gene, added by getModelFromHomology

266. methionine synthase, EC 2.1.1.14
   5-methyltetrahydrofolate + L-homocysteine → H+ + L-methionine + THF  (cytoplasm)
   Genes: YALI0E12683g
   Evidence: PMID 16083849
   Note: Reaction included due to orthology and bidirectional BLAST with S. cerevisiae gene, added by getModelFromHomology

267. formaldehyde dehydrogenase, EC 1.1.1.-, 1.1.1.1, 1.1.1.284
   formaldehyde + glutathione + NAD → H+ + NADH + S-formylglutathione  (cytoplasm)
   Genes: YALI0F09603g
   Note: Reaction included due to orthology and bidirectional BLAST with S. cerevisiae gene, added by getModelFromHomology

268. glucan 1,4-alpha-glucosidase, EC 2.4.1.25, 3.2.1.33
   glycogen + H2O → D-glucose  (cytoplasm)
   Genes: YALI0A19074g
   Evidence: PMID 11094287
   Note: Reaction included due to orthology and bidirectional BLAST with S. cerevisiae gene, added by getModelFromHomology

269. hexokinase (D-glucose:ATP), EC 2.7.1.1, 2.7.1.2
   ATP + D-glucose → ADP + D-glucose 6-phosphate + H+  (cytoplasm)
   Genes: YALI0B22308g or YALI0E15488g
   Evidence: PMID 6394965
   Note: Reaction included due to bidirectional BLAST with S. cerevisiae gene, added by getModelFromHomology

270. phosphoglucomutase, EC 5.4.2.2
   D-glucose 6-phosphate ⇌ D-glucose 1-phosphate  (cytoplasm)
   Genes: YALI0E02090g
   Evidence: PMID 18042468, 8119301
   Note: Reaction included due to orthology and bidirectional BLAST with S. cerevisiae gene, added by getModelFromHomology

271. glutamate-5-semialdehyde dehydrogenase, EC 1.2.1.41
   H+ + L-gamma-glutamyl phosphate + NADPH → L-glutamic 5-semialdehyde + NADP(+) + phosphate  (cytoplasm)
   Genes: YALI0E30481g
   Note: Reaction included due to orthology and bidirectional BLAST with S. cerevisiae gene, added by getModelFromHomology

272. glycogen phosphorylase, EC 2.4.1.1
   glycogen + phosphate → D-glucose 1-phosphate  (cytoplasm)
   Genes: YALI0F04169g
   Note: Reaction included due to orthology and bidirectional BLAST with S. cerevisiae gene, added by getModelFromHomology

273. GTP cyclohydrolase II, EC 3.5.4.25
   GTP + 3 H2O → 2,5-diamino-4-hydroxy-6-(5-phosphoribosylamino)pyrimidine + diphosphate + formate + 2 H+  (cytoplasm)
   Genes: YALI0E02288g
   Note: Reaction included due to orthology and bidirectional BLAST with S. cerevisiae gene, added by getModelFromHomology

274. hexokinase (D-fructose:ATP), EC 2.7.1.1
   ATP + D-fructose → ADP + D-fructose 6-phosphate + H+  (cytoplasm)
   Genes: YALI0B22308g
   Note: Reaction included due to bidirectional BLAST with S. cerevisiae gene, added by getModelFromHomology

275. hexokinase (D-mannose:ATP), EC 2.7.1.1
   ATP + D-mannose → ADP + D-mannose 6-phosphate + H+  (cytoplasm)
   Genes: YALI0B22308g
   Note: Reaction included due to bidirectional BLAST with S. cerevisiae gene, added by getModelFromHomology

276. phosphomannomutase, EC 5.4.2.8
   D-mannose 1-phosphate ⇌ D-mannose 6-phosphate  (cytoplasm)
   Genes: YALI0D13112g
   Note: Reaction included due to bidirectional BLAST with S. cerevisiae gene, added by getModelFromHomology

277. isocitrate dehydrogenase (NADP+), peroxisomal, EC 1.1.1.42
   isocitrate + NADP(+) → 2-oxoglutarate + CO2 + NADPH  (peroxisome)
   Genes: YALI0F04095g
   Evidence: PMID 9175438
   Note: Reaction included due to orthology and bidirectional BLAST with S. cerevisiae gene, added by getModelFromHomology

278. itaconate-CoA ligase (ADP-forming), EC 6.2.1.5
   ATP + CoA + itaconate ⇌ ADP + itaconyl-CoA + phosphate  (mitochondrion)
   Genes: YALI0D04741g and YALI0E24013g
   Evidence: PMID 9874242
   Note: Reaction included due to orthology and bidirectional BLAST with S. cerevisiae gene, added by getModelFromHomology

279. L-allo-threonine aldolase, EC 4.1.2.48
   L-allothreonine → acetaldehyde + L-glycine  (cytoplasm)
   Genes: YALI0A21417g
   Evidence: PMID 9151955
   Note: Reaction included due to orthology and bidirectional BLAST with S. cerevisiae gene, added by getModelFromHomology

280. L-hydroxyproline reductase (NADP), EC 1.5.1.2
   1-pyrroline-3-hydroxy-5-carboxylic acid + 2 H+ + NADPH → L-proline + NADP(+)  (cytoplasm)
   Genes: YALI0B14399g
   Note: Reaction included due to orthology with S. cerevisiae gene, added by getModelFromHomology

281. L-serine deaminase, EC 4.3.1.17, 4.3.1.19
   L-serine → ammonium + pyruvate  (cytoplasm)
   Genes: YALI0E10307g
   Evidence: PMID 2194168
   Note: Reaction included due to bidirectional BLAST with S. cerevisiae gene, added by getModelFromHomology

282. L-threonine deaminase, EC 4.3.1.19
   L-threonine → 2-oxobutanoate + ammonium  (mitochondrion)
   Genes: YALI0D02497g
   Evidence: PMID 3289762
   Note: Reaction included due to orthology and bidirectional BLAST with S. cerevisiae gene, added by getModelFromHomology

283. 2-aceto-2-hydroxybutanoate synthase, EC 2.2.1.6
   2-oxobutanoate + H+ + pyruvate → (S)-2-acetyl-2-hydroxybutanoate + CO2  (mitochondrion)
   Genes: YALI0C00253g or (YALI0C09636g and YALI0C00253g)
   Evidence: PMID 8972574
   Note: Reaction included due to orthology and bidirectional BLAST with S. cerevisiae gene, added by getModelFromHomology, manual curated grRules

284. ketol-acid reductoisomerase (2-aceto-2-hydroxybutanoate), EC 1.1.1.86
   (S)-2-acetyl-2-hydroxybutanoate + H+ + NADPH → (2R,3R)-2,3-dihydroxy-3-methylpentanoate + NADP(+)  (mitochondrion)
   Genes: YALI0D03135g
   Evidence: PMID 3027658
   Note: Reaction included due to orthology and bidirectional BLAST with S. cerevisiae gene, added by getModelFromHomology

285. dihydroxy-acid dehydratase (2,3-dihydroxy-3-methylpentanoate), EC 4.2.1.9
   (2R,3R)-2,3-dihydroxy-3-methylpentanoate → (S)-3-methyl-2-oxopentanoate + H2O  (mitochondrion)
   Genes: YALI0C23408g
   Evidence: PMID 14576278
   Note: Reaction included due to orthology and bidirectional BLAST with S. cerevisiae gene, added by getModelFromHomology

286. lanosterol synthase, EC 5.4.99.7
   (S)-2,3-epoxysqualene → lanosterol  (cytoplasm)
   Genes: YALI0F04378g
   Note: Reaction included due to bidirectional BLAST with S. cerevisiae gene, added by getModelFromHomology

287. cytochrome P450 lanosterol 14-alpha-demethylase (NADP), EC 1.14.13.70, 1.6.2.4
   2 H+ + lanosterol + 3 NADPH + 3 oxygen → 4,4-dimethyl-5alpha-cholesta-8,14,24-trien-3beta-ol + formate + 4 H2O + 3 NADP(+)  (cytoplasm)
   Genes: YALI0B05126g and YALI0D04422g
   Evidence: PMID 10622712
   Note: Reaction included due to bidirectional BLAST with S. cerevisiae gene, added by getModelFromHomology

288. C-14 sterol reductase, EC 1.3.1.70
   4,4-dimethyl-5alpha-cholesta-8,14,24-trien-3beta-ol + H+ + NADPH → 14-demethyllanosterol + NADP(+)  (cytoplasm)
   Genes: YALI0B23298g
   Note: Reaction included due to orthology and bidirectional BLAST with S. cerevisiae gene, added by getModelFromHomology

289. mannose-1-phosphate guanylyltransferase, EC 2.7.7.13
   D-mannose 1-phosphate + GTP + H+ → diphosphate + GDP-alpha-D-mannose  (cytoplasm)
   Genes: YALI0C06490g
   Note: Reaction included due to orthology and bidirectional BLAST with S. cerevisiae gene, added by getModelFromHomology

290. methylisocitrate lyase, EC 4.1.3.30
   (2S,3R)-3-hydroxybutane-1,2,3-tricarboxylic acid → pyruvate + succinate  (mitochondrion)
   Genes: YALI0C16885g or YALI0F31999g
   Evidence: PMID 16332871

291. acetolactate synthase, EC 2.2.1.6
   H+ + 2 pyruvate → 2-acetyllactic acid + CO2  (mitochondrion)
   Genes: YALI0C00253g or (YALI0C09636g and YALI0C00253g)
   Evidence: PMID 8972574
   Note: Reaction included due to orthology and bidirectional BLAST with S. cerevisiae gene, added by getModelFromHomology, manual curated grRules

292. acetohydroxy acid isomeroreductase, EC 1.1.1.86
   2-acetyllactic acid + H+ + NADPH → (R)-2,3-dihydroxy-3-methylbutanoate + NADP(+)  (mitochondrion)
   Genes: YALI0D03135g
   Evidence: PMID 8972574
   Note: Reaction included due to orthology and bidirectional BLAST with S. cerevisiae gene, added by getModelFromHomology

293. dihydroxy-acid dehydratase (2,3-dihydroxy-3-methylbutanoate), EC 4.2.1.9
   (R)-2,3-dihydroxy-3-methylbutanoate → 3-methyl-2-oxobutanoate + H2O  (mitochondrion)
   Genes: YALI0C23408g
   Evidence: PMID 14576278
   Note: Reaction included due to orthology and bidirectional BLAST with S. cerevisiae gene, added by getModelFromHomology

294. pyruvate dehydrogenase, EC 1.2.4.1, 1.8.1.4, 2.3.1.12
   CoA + NAD + pyruvate → acetyl-CoA + CO2 + NADH  (mitochondrion)
   Genes: YALI0E27005g and YALI0F20702g and YALI0D20768g and YALI0B09845g and YALI0D23683g
   Evidence: PMID 8433986
   Note: Reaction included due to orthology and bidirectional BLAST with S. cerevisiae gene, added by getModelFromHomology, manual curated grRules

295. nucleoside diphosphate kinase, EC 2.7.4.6
   ATP + dADP → ADP + dATP  (cytoplasm)
   Genes: YALI0F09229g
   Note: Reaction included due to orthology with S. cerevisiae gene, added by getModelFromHomology

296. nucleoside diphosphate kinase, EC 2.7.4.6
   ATP + dCDP → ADP + dCTP  (cytoplasm)
   Genes: YALI0F09229g
   Note: Reaction included due to orthology with S. cerevisiae gene, added by getModelFromHomology

297. nucleoside diphosphate kinase, EC 2.7.4.6
   ATP + dGDP → ADP + dGTP  (cytoplasm)
   Genes: YALI0F09229g
   Note: Reaction included due to orthology with S. cerevisiae gene, added by getModelFromHomology

298. nucleoside diphosphate kinase, EC 2.7.4.6
   ATP + dTDP → ADP + dTTP  (cytoplasm)
   Genes: YALI0F09229g
   Note: Reaction included due to orthology with S. cerevisiae gene, added by getModelFromHomology

299. nucleoside diphosphate kinase, EC 2.7.4.6
   ATP + GDP → ADP + GTP  (cytoplasm)
   Genes: YALI0F09229g
   Note: Reaction included due to orthology with S. cerevisiae gene, added by getModelFromHomology

300. nucleoside diphosphate kinase, EC 2.7.4.6
   ATP + IDP → ADP + ITP  (cytoplasm)
   Genes: YALI0F09229g
   Note: Reaction included due to orthology with S. cerevisiae gene, added by getModelFromHomology

301. nucleoside diphosphate kinase, EC 2.7.4.6
   ATP + dIDP ⇌ ADP + dITP  (cytoplasm)
   Genes: YALI0F09229g
   Note: Reaction included due to orthology with S. cerevisiae gene, added by getModelFromHomology

302. nucleoside diphosphate kinase, EC 2.7.4.6
   ATP + dUDP ⇌ ADP + dUTP  (cytoplasm)
   Genes: YALI0F09229g
   Note: Reaction included due to orthology with S. cerevisiae gene, added by getModelFromHomology

303. nucleoside-diphosphate kinase (ATP:UDP), EC 2.7.4.6
   ATP + UDP → ADP + UTP  (cytoplasm)
   Genes: YALI0F09229g
   Note: Reaction included due to orthology with S. cerevisiae gene, added by getModelFromHomology

304. O-acetylhomoserine (thiol)-lyase, EC 2.5.1.47, 2.5.1.49
   methanethiol + O-acetyl-L-homoserine → acetate + H+ + L-methionine  (cytoplasm)
   Genes: YALI0D25168g
   Evidence: PMID 15042590
   Note: Reaction included due to orthology and bidirectional BLAST with S. cerevisiae gene, added by getModelFromHomology

305. O-acetylhomoserine (thiol)-lyase, EC 2.5.1.47, 2.5.1.49
   hydrogen sulfide + O-acetyl-L-homoserine → acetate + H+ + L-homocysteine  (cytoplasm)
   Genes: YALI0D25168g
   Evidence: PMID 15042590
   Note: Reaction included due to orthology and bidirectional BLAST with S. cerevisiae gene, added by getModelFromHomology

Subsystem: Biosynthesis of secondary metabolites